Lactobacillus fermentum strain VRI-003 (Tjmoutinho/Lactobacillus): Reactions with no subsystem (part 2 of 2)
Organism: Limosilactobacillus fermentum
284 reactions and 217 genes.

- CTP + D-fructose-6-phosphate <-> H+ + CDP + D-fructose-1,6-bisphosphate in the cytosol. CTP:D-fructose-6-phosphate 1-phosphotransferase (EC 2.7.1.11), encoded by 1613_._132_._peg_._1464 or 1613_._132_._peg_._1707.
- D-mannose-6-phosphate <-> D-fructose-6-phosphate in the cytosol. D-mannose-6-phosphate aldose-ketose-isomerase (EC 5.3.1.8), encoded by 1613_._132_._peg_._428.
- D-glucose-6-phosphate <-> D-fructose-6-phosphate in the cytosol. D-glucose-6-phosphate aldose-ketose-isomerase (EC 5.3.1.9), encoded by 1613_._132_._peg_._1884 or 1613_._132_._peg_._442 or 1613_._132_._peg_._443.
- H2O + Maltoheptaose <-> D-Glucose + Maltohexaose in the cytosol. Maltodextrin glucosidase (maltoheptaose), encoded by 1613_._132_._peg_._772.
- H2O + GA1 <-> Galactose + GA2 in the cytosol. Gal-beta1->3GalNAc-beta1->4Gal-beta1->4Glc-beta1->1'Cer galactohydrolase (EC 3.2.1.23), encoded by 1613_._132_._peg_._82.
- ATP + Nucleoside phosphate <-> ADP + NDP in the cytosol. ATP:nucleoside-phosphate phosphotransferase (EC 2.7.4.4), encoded by 1613_._132_._peg_._1372.
- 24 ATP + 24 D-Alanine + Myristoyllipoteichoic acid (n=24), linked, unsubstituted -> 24 PPi + 24 AMP + 50 H+ + Myristoyllipoteichoic acid (n=24), linked, D-alanine substituted in the cytosol. myristoyl-lipoteichoic acid synthesis (n=24), unlinked, D-alanine substituted, encoded by 1613_._132_._peg_._61.
- ATP + 1,2-Diacyl-sn-glycerol ditetradec-7-enoyl <-> ADP + 1,2-ditetradec-7-enoyl-sn-glycerol 3-phosphate in the cytosol. diacylglycerol kinase (n-C14:1) (EC 2.7.1.107), encoded by 1613_._132_._peg_._889.
- CTP + 1,2-ditetradec-7-enoyl-sn-glycerol 3-phosphate <-> PPi + H+ + CDP-1,2-ditetradec-7-enoylglycerol in the cytosol. CDP-diacylglycerol synthetase (n-C14:1) (EC 2.7.7.41), encoded by 1613_._132_._peg_._751.
- H2S2O3 + O-Acetyl-L-serine + trdrd -> Acetate + H+ + Sulfite + L-Cysteine + trdox in the cytosol. O3-acetyl-L-serine:thiosulfate 2-amino-2-carboxyethyltransferase (reducing, L-cysteine-forming) (EC 2.5.1.47, 2.5.1.49), encoded by 1613_._132_._peg_._370.
- Citrate <-> Acetate + Oxaloacetate in the cytosol. citrate oxaloacetate-lyase (forming acetate from the pro-S carboxymethyl group of citrate) (EC 4.1.3.6), encoded by 1613_._132_._peg_._1740 or (1613_._132_._peg_._1045 or 1613_._132_._peg_._1739) or 1613_._132_._peg_._1741.
- NADH + H+ + Menaquinone 8 -> NAD + Menaquinol 8 in the cytosol. NADH dehydrogenase (menaquinone-8 & 0 protons) (EC 1.6.5.3), encoded by 1613_._132_._peg_._1183.
- NADH + H+ + 2-Demethylmenaquinone 8 -> NAD + 2-Demethylmenaquinol 8 in the cytosol. quinone reductase (EC 1.6.5.2, 1.6.5.3), encoded by 1613_._132_._peg_._1183.
- CMP-N-acetylneuraminate + GD1a <-> CMP + H+ + GT1b in the cytosol. rxn03185 (EC 2.4.99.8), encoded by 1613_._132_._peg_._1377.
- NAD + (R)-Mandelate <-> NADH + H+ + Benzoylformate in the cytosol. rxn02687 (EC 1.1.1.379, 1.2.1.-), encoded by 1613_._132_._peg_._914.
- ATP + Volemulose <-> ADP + Sedoheptulose 1-phosphate in the cytosol. ATP:sedoheptulose 1-phosphotransferase (EC 2.7.1.3), encoded by 1613_._132_._peg_._1839.
- NADH + 2 H+ + Riboflavin <-> NAD + Reduced riboflavin in the cytosol. reduced-riboflavin:NAD+ oxidoreductase (EC 1.5.1.30, 1.5.1.41), encoded by 1613_._132_._peg_._1380.
- H+ + ALCTT -> CO2 + ACTN in the cytosol. 2-Acetolactate carboxy-lyase (EC 4.1.1.5), encoded by 1613_._132_._peg_._449.
- NAD + TTP <-> NADP + H+ + dTDP in the cytosol. NAD kinase (dTTP) (EC 2.7.1.23), encoded by 1613_._132_._peg_._574.
- H2O + gly-pro-L -> Glycine + L-Proline in the cytosol. methionyl aminopeptidase, encoded by 1613_._132_._peg_._1561 or 1613_._132_._peg_._1383.
- L-Lactate + Ubiquinone-8 -> Pyruvate + Ubiquinol-8 in the cytosol. lactate oxidation (EC 1.1.2.3), encoded by 1613_._132_._peg_._1746 or 1613_._132_._peg_._372 or 1613_._132_._peg_._604 or 1613_._132_._peg_._851.
- TPP + ALCTT <-> Pyruvate + 2-Hydroxyethyl-ThPP in the cytosol. 2-Acetolactate pyruvate-lyase (carboxylating) (EC 2.2.1.6), encoded by 1613_._132_._peg_._1115.
- ATP + 1,2-Diisopentadecanoyl-sn-glycerol <-> ADP + 1,2-diisopentadecanoyl-sn-glycerol 3-phosphate in the cytosol. isopentadecanoyl-Diacylglycerol kinase (EC 2.7.1.107), encoded by 1613_._132_._peg_._889.
- CTP + 1,2-diisopentadecanoyl-sn-glycerol 3-phosphate <-> PPi + H+ + CDP-1,2-diisopentadecanoylglycerol in the cytosol. isopentadecanoyl-phosphatidate cytidylyltransferase (EC 2.7.7.41), encoded by 1613_._132_._peg_._751.
- H2O + H+ + Biuret <-> CO2 + NH3 + Urea in the cytosol. Biuret amidohydrolase (EC 3.5.1.84), encoded by 1613_._132_._peg_._1412 or 1613_._132_._peg_._613.
- ATP + 1,2-Diacyl-sn-glycerol dioctadec-11-enoyl <-> ADP + 1,2-dioctadec-11-enoyl-sn-glycerol 3-phosphate in the cytosol. diacylglycerol kinase (n-C18:1) (EC 2.7.1.107), encoded by 1613_._132_._peg_._889.
- CTP + 1,2-dioctadec-11-enoyl-sn-glycerol 3-phosphate <-> PPi + H+ + CDP-1,2-dioctadec-11-enoylglycerol in the cytosol. CDP-diacylglycerol synthetase (n-C18:1) (EC 2.7.7.41), encoded by 1613_._132_._peg_._751.
- ATP + 1,2-Diacyl-sn-glycerol dihexadecanoyl <-> ADP + 1,2-dihexadecanoyl-sn-glycerol 3-phosphate in the cytosol. diacylglycerol kinase (n-C16:0) (EC 2.7.1.107), encoded by 1613_._132_._peg_._889.
- CTP + 1,2-dihexadecanoyl-sn-glycerol 3-phosphate <-> PPi + H+ + CDP-1,2-dihexadecanoylglycerol in the cytosol. CDP-diacylglycerol synthetase (n-C16:0) (EC 2.7.7.41), encoded by 1613_._132_._peg_._751.
- 24 ATP + 24 D-Alanine + Isopentadecanoyllipoteichoic acid (n=24), linked, unsubstituted -> 24 PPi + 24 AMP + 48 H+ + Isopentadecanoyllipoteichoic acid (n=24), linked, D-alanine substituted in the cytosol. isopentadecanoyl-lipoteichoic acid synthesis (n=24), unlinked, D-alanine substituted, encoded by 1613_._132_._peg_._61.
- NADH + H+ + 14-methyl-trans-pentadec-2-enoyl-ACP -> NAD + 14-methyl-pentadecanoyl-ACP in the cytosol. 14-methyl-trans-pentadec-2-enoyl-ACP:NAD+ oxidoreductase (A-specific) (EC 1.3.1.0), encoded by 1613_._132_._peg_._339.
- ATP + NH3 + Undecaprenyl-diphospho-N-acetylmuramoyl-(N-acetylglucosamine)-L-alanyl-D-glutamyl-L-lysyl-D-alanyl-D-alanine -> ADP + Phosphate + H+ + Undecaprenyl-diphospho-N-acetylmuramoyl-(N-acetylglucosamine)-L-alanyl-D-glutaminyl-L-lysyl-D-alanyl-D-alanine in the cytosol. Undecaprenyl-diphospho-N-acetylmuramoyl-(N-acetylglucosamine)- (EC 6.3.1.2), encoded by 1613_._132_._peg_._1392.
- NADH + H+ + 10-methyl-trans-undec-2-enoyl-ACP -> NAD + 10-methyl-undecanoyl-ACP in the cytosol. 10-methyl-trans-undec-2-enoyl-ACP:NAD+ oxidoreductase (A-specific) (EC 1.3.1.0), encoded by 1613_._132_._peg_._339.
- Malonyl-acyl-carrierprotein- + 10-methyl-undecanoyl-ACP -> CO2 + ACP + 12-methyl-3-oxo-tridecanoyl-ACP in the cytosol. 10-methyl-undecanoyl-ACP:malonyl-[acyl-carrier-protein] C-acyltransferase (decarboxylating) (EC 2.3.1.0), encoded by 1613_._132_._peg_._329 and 1613_._132_._peg_._333.
- NADH + H+ + 6-methyl-trans-hept-2-enoyl-ACP -> NAD + 6-methyl-heptanoyl-ACP in the cytosol. 6-methyl-trans-hept-2-enoyl-ACP:NAD+ oxidoreductase (A-specific) (EC 1.3.1.0), encoded by 1613_._132_._peg_._339.
- Malonyl-acyl-carrierprotein- + 6-methyl-heptanoyl-ACP -> CO2 + ACP + 8-methyl-3-oxo-nonanoyl-ACP in the cytosol. 6-methyl-heptanoyl-ACP:malonyl-[acyl-carrier-protein] C-acyltransferase (decarboxylating) (EC 2.3.1.0), encoded by 1613_._132_._peg_._329 and 1613_._132_._peg_._333.
- H+ + dATP + GMP <-> GDP + dADP in the cytosol. guanylate kinase (GMP:dATP), encoded by 1613_._132_._peg_._1372.
- NAD + 5beta-Cholestane-3alpha,7alpha,26-triol <-> NADH + H+ + 3alpha,7alpha-Dihydroxy-5beta-cholestan-26-al in the cytosol. rxn03282 (EC 1.1.1.1), encoded by 1613_._132_._peg_._1034 or 1613_._132_._peg_._1694 or 1613_._132_._peg_._1765 or 1613_._132_._peg_._184 or 1613_._132_._peg_._293 or 1613_._132_._peg_._874.
- H2O + Brachiose -> 2 D-Glucose in the cytosol. Isomaltose 6-alpha-D-glucanohydrolase (EC 3.2.1.10), encoded by 1613_._132_._peg_._772.
- -> RNA transcription in the cytosol. RNA transcription, encoded by 1613_._132_._peg_._12 and 1613_._132_._peg_._13 and 1613_._132_._peg_._1355 and 1613_._132_._peg_._1655 and 1613_._132_._peg_._1689 and 1613_._132_._peg_._1690 and 1613_._132_._peg_._2064 and 1613_._132_._peg_._762 and 1613_._132_._peg_._895.
- 3-Phospho-D-erythronate <-> H2O + Phosphoenol-4-deoxy-3-tetrulosonate in the cytosol. 3-Phospho-D-erythronate hydro-lyase (EC 4.2.1.11), encoded by 1613_._132_._peg_._1848.
- 2 PPi + 2 H+ + Dehydrosqualene -> 2 Farnesyldiphosphate in the cytosol. farnesyl-diphosphate:farnesyl-diphosphate farnesyltransferase (4,4'-diapophytoene forming) (EC 2.5.1.96), encoded by 1613_._132_._peg_._2004.
- H2O + N-Methylhexanamide <-> Methanamine + Hexanoate in the cytosol. N-Methylhexanamide amidohydrolase (EC 3.5.1.39), encoded by 1613_._132_._peg_._521.
- alpha-D-Hexose 1-phosphate <-> alpha-D-Hexose 6-phosphate in the cytosol. alpha-D-Hexose 1-phosphate 1,6-phosphomutase (EC 5.4.2.2), encoded by 1613_._132_._peg_._24.
- Acetyl-CoA + Maltose -> CoA + Acetyl-maltose in the cytosol. Acetyl-CoA:maltose O-acetyltransferase (EC 2.3.1.79), encoded by 1613_._132_._peg_._661.
- 24 ATP + 24 D-Alanine + Isotetradecanoyllipoteichoic acid (n=24), linked, unsubstituted -> 24 PPi + 24 AMP + 48 H+ + Isotetradecanoyllipoteichoic acid (n=24), linked, D-alanine substituted in the cytosol. isotetradecanoyl-lipoteichoic acid synthesis (n=24), unlinked, D-alanine substituted, encoded by 1613_._132_._peg_._61.
- H2O + Ala-Leu -> L-Alanine + L-Leucine in the cytosol. aminopeptidase (EC 3.4.13.18), encoded by 1613_._132_._peg_._1561 or 1613_._132_._peg_._1383.
- NAD + Secondary alcohol <-> NADH + H+ + Ketone in the cytosol. Secondary_alcohol:NAD+ oxidoreductase (EC 1.1.1.1), encoded by 1613_._132_._peg_._1034 or 1613_._132_._peg_._1694 or 1613_._132_._peg_._1765 or 1613_._132_._peg_._184 or 1613_._132_._peg_._293 or 1613_._132_._peg_._874.
- 24 UDP-glucose + Myristoyllipoteichoic acid (n=24), linked, unsubstituted <-> 24 UDP + Myristoyllipoteichoic acid (n=24), linked, glucose substituted in the cytosol. myristoyl-lipoteichoic acid synthesis (n=24), linked, glucose substituted (EC 2.4.1.52), encoded by 1613_._132_._peg_._52 or 1613_._132_._peg_._53.
- -> Protein biosynthesis in the cytosol. Protein biosynthesis, encoded by (1613_._132_._peg_._1229 or 1613_._132_._peg_._1668) and (1613_._132_._peg_._1400 or 1613_._132_._peg_._279) and 1613_._132_._peg_._1 and 1613_._132_._peg_._1290 and 1613_._132_._peg_._1336 and 1613_._132_._peg_._1341 and 1613_._132_._peg_._1361 and 1613_._132_._peg_._1368 and 1613_._132_._peg_._1384 and 1613_._132_._peg_._1386 and 1613_._132_._peg_._1405 and 1613_._132_._peg_._1406 and 1613_._132_._peg_._1416 and 1613_._132_._peg_._1428 and 1613_._132_._peg_._1429 and 1613_._132_._peg_._1452 and 1613_._132_._peg_._1473 and 1613_._132_._peg_._1637 and 1613_._132_._peg_._1638 and 1613_._132_._peg_._1639 and 1613_._132_._peg_._1648 and 1613_._132_._peg_._1649 and 1613_._132_._peg_._1654 and 1613_._132_._peg_._1656 and 1613_._132_._peg_._1657 and 1613_._132_._peg_._1658 and 1613_._132_._peg_._1662 and 1613_._132_._peg_._1663 and 1613_._132_._peg_._1664 and 1613_._132_._peg_._1665 and 1613_._132_._peg_._1666 and 1613_._132_._peg_._1667 and 1613_._132_._peg_._1669 and 1613_._132_._peg_._1670 and 1613_._132_._peg_._1671 and 1613_._132_._peg_._1672 and 1613_._132_._peg_._1673 and 1613_._132_._peg_._1674 and 1613_._132_._peg_._1675 and 1613_._132_._peg_._1676 and 1613_._132_._peg_._1677 and 1613_._132_._peg_._1678 and 1613_._132_._peg_._1679 and 1613_._132_._peg_._1680 and 1613_._132_._peg_._1681 and 1613_._132_._peg_._1682 and 1613_._132_._peg_._1684 and 1613_._132_._peg_._1685 and 1613_._132_._peg_._199 and 1613_._132_._peg_._2050 and 1613_._132_._peg_._2065 and 1613_._132_._peg_._217 and 1613_._132_._peg_._235 and 1613_._132_._peg_._240 and 1613_._132_._peg_._273 and 1613_._132_._peg_._275 and 1613_._132_._peg_._283 and 1613_._132_._peg_._286 and 1613_._132_._peg_._3 and 1613_._132_._peg_._496 and 1613_._132_._peg_._5 and 1613_._132_._peg_._508 and 1613_._132_._peg_._532 and 1613_._132_._peg_._596 and 1613_._132_._peg_._626 and 1613_._132_._peg_._627 and 1613_._132_._peg_._68 and 1613_._132_._peg_._69 and 1613_._132_._peg_._70 and 1613_._132_._peg_._746 and 1613_._132_._peg_._882 and 1613_._132_._peg_._883 and 1613_._132_._peg_._885 and 1613_._132_._peg_._892 and 1613_._132_._peg_._893.
- ATP + 1,2-Diisohexadecanoyl-sn-glycerol <-> ADP + 1,2-diisohexadecanoyl-sn-glycerol 3-phosphate in the cytosol. isohexadecanoyl-Diacylglycerol kinase (EC 2.7.1.107), encoded by 1613_._132_._peg_._889.
- CTP + 1,2-diisohexadecanoyl-sn-glycerol 3-phosphate <-> PPi + H+ + CDP-1,2-diisohexadecanoylglycerol in the cytosol. isohexadecanoyl-phosphatidate cytidylyltransferase (EC 2.7.7.41), encoded by 1613_._132_._peg_._751.
- 24 ATP + 24 D-Alanine + Palmitoyllipoteichoic acid (n=24), linked, unsubstituted -> 24 PPi + 24 AMP + 48 H+ + Palmitoyllipoteichoic acid (n=24), linked, D-alanine substituted in the cytosol. palmitoyl-lipoteichoic acid synthesis (n=24), unlinked, D-alanine substituted, encoded by 1613_._132_._peg_._61.
- 24 ATP + 24 D-Alanine + Isohexadecanoyllipoteichoic acid (n=24), linked, unsubstituted -> 24 PPi + 24 AMP + 48 H+ + Isohexadecanoyllipoteichoic acid (n=24), linked, D-alanine substituted in the cytosol. isohexadecanoyl-lipoteichoic acid synthesis (n=24), unlinked, D-alanine substituted, encoded by 1613_._132_._peg_._61.
- 5 H2O + Dextrin -> 6 D-Glucose in the cytosol. Maltodextrin glucosidase (dextrin), encoded by 1613_._132_._peg_._772.
- 24 UDP-glucose + Anteisopentadecanoyllipoteichoic acid (n=24), linked, unsubstituted <-> 24 UDP + Anteisopentadecanoyllipoteichoic acid (n=24), linked, glucose substituted in the cytosol. anteisopentadecanoyl-lipoteichoic acid synthesis (n=24), linked, glucose substituted (EC 2.4.1.52), encoded by 1613_._132_._peg_._52 or 1613_._132_._peg_._53.
- UDP-glucosamine <-> UDP-galactosamine in the cytosol. UDPglucosamine 4-epimerase (EC 5.1.3.16), encoded by 1613_._132_._peg_._313 or 1613_._132_._peg_._97.
- ATP + Phycite <-> ADP + D-Erythritol 4-phosphate in the cytosol. ATP:erythritol 4-phosphotransferase (EC 2.7.1.27), encoded by 1613_._132_._peg_._1223.
- hexadecanoyl-acp + Malonyl-acyl-carrierprotein- -> CO2 + ACP + 3-Oxooctodecanoyl-ACP in the cytosol. 3-Oxooctodecanoyl-ACP:malonyl-[acyl-carrier-protein] C-acyltransferase (decarboxylating) (EC 2.3.1.0), encoded by 1613_._132_._peg_._329 and 1613_._132_._peg_._333.
- H2O + 5-Hydroxyisourate -> CO2 + H+ + (R)-Allantoin in the cytosol. rxn04132, no gene assigned.
- L-Lactate + Menaquinone 8 -> Pyruvate + Menaquinol 8 in the cytosol. L-Lactate dehydrogenase (menaquinone) (EC 1.1.2.3), encoded by 1613_._132_._peg_._1746 or 1613_._132_._peg_._372 or 1613_._132_._peg_._604 or 1613_._132_._peg_._851.
- ATP + Viomycin <-> ADP + H+ + O-Phosphoviomycin in the cytosol. ATP:viomycin O-phosphotransferase (EC 2.7.1.103), encoded by 1613_._132_._peg_._889.
- ATP + 1,2-Dianteisopentadecanoyl-sn-glycerol <-> ADP + 1,2-dianteisopentadecanoyl-sn-glycerol 3-phosphate in the cytosol. anteisopentadecanoyl-Diacylglycerol kinase (EC 2.7.1.107), encoded by 1613_._132_._peg_._889.
- CTP + 1,2-dianteisopentadecanoyl-sn-glycerol 3-phosphate <-> PPi + H+ + CDP-1,2-dianteisopentadecanoylglycerol in the cytosol. anteisopentadecanoyl-phosphatidate cytidylyltransferase (EC 2.7.7.41), encoded by 1613_._132_._peg_._751.
- 24 ATP + 24 D-Alanine + Anteisopentadecanoyllipoteichoic acid (n=24), linked, unsubstituted -> 24 PPi + 24 AMP + 47 H+ + Anteisopentadecanoyllipoteichoic acid (n=24), linked, D-alanine substituted in the cytosol. anteisopentadecanoyl-lipoteichoic acid synthesis (n=24), unlinked, D-alanine substituted, encoded by 1613_._132_._peg_._61.
- ATP + Protein histidine <-> ADP + H+ + Protein N-pros-phosphohistidine in the cytosol. ATP:protein-L-histidine N(pi)-phosphotransferase (EC 2.7.13.1), encoded by 1613_._132_._peg_._563.
- L-Serine + Selenohomocysteine <-> H2O + Selenocystathionine in the cytosol. L-Serine hydro-lyase (adding homocysteine) (EC 4.2.1.22), encoded by 1613_._132_._peg_._1057.
- 24 UDP-glucose + Isotetradecanoyllipoteichoic acid (n=24), linked, unsubstituted <-> 24 UDP + Isotetradecanoyllipoteichoic acid (n=24), linked, glucose substituted in the cytosol. isotetradecanoyl-lipoteichoic acid synthesis (n=24), linked, glucose substituted (EC 2.4.1.52), encoded by 1613_._132_._peg_._52 or 1613_._132_._peg_._53.
- CMP-N-acetylneuraminate + GM2 <-> CMP + H+ + GD2 in the cytosol. rxn06750 (EC 2.4.99.8), encoded by 1613_._132_._peg_._1377.
- Quinol + 2 NO <-> H2O + Chinone + Nitrous oxide in the cytosol. Nitrous-oxide:(acceptor) oxidoreductase (NO-forming) (EC 1.7.99.7), encoded by 1613_._132_._peg_._1834.
- NADH + H+ + 4-methyl-trans-pent-2-enoyl-ACP -> NAD + 4-methyl-pentanoyl-ACP in the cytosol. 4-methyl-trans-pent-2-enoyl-ACP:NAD+ oxidoreductase (A-specific) (EC 1.3.1.0), encoded by 1613_._132_._peg_._339.
- Malonyl-acyl-carrierprotein- + 4-methyl-pentanoyl-ACP -> CO2 + ACP + 6-methyl-3-oxo-heptanoyl-ACP in the cytosol. 4-methyl-pentanoyl-ACP:malonyl-[acyl-carrier-protein] C-acyltransferase (decarboxylating) (EC 2.3.1.0), encoded by 1613_._132_._peg_._329 and 1613_._132_._peg_._333.
- NADH + H+ + 12-methyl-trans-tridec-2-enoyl-ACP -> NAD + 12-methyl-tridecanoyl-ACP in the cytosol. 12-methyl-trans-tridec-2-enoyl-ACP:NAD+ oxidoreductase (A-specific) (EC 1.3.1.0), encoded by 1613_._132_._peg_._339.
- Malonyl-acyl-carrierprotein- + 12-methyl-tridecanoyl-ACP -> CO2 + ACP + 14-methyl-3-oxo-pentadecanoyl-ACP in the cytosol. 12-methyl-tridecanoyl-ACP:malonyl-[acyl-carrier-protein] C-acyltransferase (decarboxylating) (EC 2.3.1.0), encoded by 1613_._132_._peg_._329 and 1613_._132_._peg_._333.
- Protein serine <-> [Protein]-D-serine in the cytosol. [Protein]-L-serine epimerase (EC 5.1.1.16), encoded by 1613_._132_._peg_._542.
- CMP-N-acetylneuraminate + alpha-N-Acetylneuraminyl-2,3-beta-D-galactosyl-R <-> CMP + H+ + alpha-N-Acetylneuraminyl-2,8-alpha-N-acetylneuraminyl-2,3-beta-D- galactosyl-R in the cytosol. CMP-N-acetylneuraminate:alpha-N-acetylneuraminyl-2,3-beta-D-galactoside alpha-2,8-N-acetylneuraminyltransferase (EC 2.4.99.8), encoded by 1613_._132_._peg_._1377.
- 24 UDP-glucose + Isohexadecanoyllipoteichoic acid (n=24), linked, unsubstituted <-> 24 UDP + Isohexadecanoyllipoteichoic acid (n=24), linked, glucose substituted in the cytosol. isohexadecanoyl-lipoteichoic acid synthesis (n=24), linked, glucose substituted (EC 2.4.1.52), encoded by 1613_._132_._peg_._52 or 1613_._132_._peg_._53.
- 3-Lysolecithin <-> 2-Lysolecithin in the cytosol. Lysolecithin 2,3-acylmutase (EC 5.4.1.1), encoded by 1613_._132_._peg_._419.
- NAD + 3-Hydroxyisobutyrate <-> NADH + H+ + 3-Oxo-2-methylpropanoate in the cytosol. 3-Hydroxy-2-methylpropanoate:NAD+ oxidoreductase (EC 1.1.1.31), encoded by 1613_._132_._peg_._1084.
- NAD + Dihydrolipoamide <-> NADH + H+ + Lipoamide in the cytosol. Dihydrolipoamide:NAD+ oxidoreductase (EC 1.8.1.4), encoded by 1613_._132_._peg_._1240 or 1613_._132_._peg_._79.
- ATP + 1,2-Diacyl-sn-glycerol didodecanoyl <-> ADP + 1,2-didodecanoyl-sn-glycerol 3-phosphate in the cytosol. diacylglycerol kinase (n-C12:0) (EC 2.7.1.107), encoded by 1613_._132_._peg_._889.
- CTP + 1,2-didodecanoyl-sn-glycerol 3-phosphate <-> PPi + H+ + CDP-1,2-didodecanoylglycerol in the cytosol. CDP-diacylglycerol synthetase (n-C12:0) (EC 2.7.7.41), encoded by 1613_._132_._peg_._751.
- NADH + H+ + 8-methyl-trans-non-2-enoyl-ACP -> NAD + 8-methyl-nonanoyl-ACP in the cytosol. 8-methyl-trans-non-2-enoyl-ACP:NAD+ oxidoreductase (A-specific) (EC 1.3.1.0), encoded by 1613_._132_._peg_._339.
- Malonyl-acyl-carrierprotein- + 8-methyl-nonanoyl-ACP -> CO2 + ACP + 10-methyl-3-oxo-undecanoyl-ACP in the cytosol. 8-methyl-nonanoyl-ACP:malonyl-[acyl-carrier-protein] C-acyltransferase (decarboxylating) (EC 2.3.1.0), encoded by 1613_._132_._peg_._329 and 1613_._132_._peg_._333.
- ATP + NH3 + Undecaprenyl-diphospho-N-acetylmuramoyl--N-acetylglucosamine-L-ala-D-glu-meso-2-6-diaminopimeloyl-D-ala-D-ala -> ADP + Phosphate + H+ + Undecaprenyl-diphospho-N-acetylmuramoyl-(N-acetylglucosamine)-L-alanyl-D-glutaminyl-meso-2,6-diaminopimeloyl-D-alanyl-D-alanine in the cytosol. Undecaprenyl-diphospho-N-acetylmuramoyl-(N-acetylglucosamine)- (EC 6.3.1.2), encoded by 1613_._132_._peg_._1392.
- AMP + Triphosphate <-> ADP + PPi in the cytosol. adenylate kinase (Inorganic triphosphate), encoded by 1613_._132_._peg_._1660.
- H2O + 5-Hydroxyisourate -> CO2 + H+ + Allantoin in the cytosol. rxn04133, no gene assigned.
- H2O + Allantoin <-> Allantoate in the cytosol. Allantoin amidohydrolase (EC 3.5.2.5), encoded by 1613_._132_._peg_._176.
- H2O + NG,NG-Dimethyl-L-arginine -> Citrulline + (CH3)2NH in the cytosol. Nomega,Nomega'-dimethyl-L-arginine dimethylamidohydrolase (EC 3.5.3.18), encoded by 1613_._132_._peg_._1590.
- H2O + Acetamide -> NH3 + Acetate in the cytosol. Acetamide amidohydrolase (EC 3.5.1.4), encoded by 1613_._132_._peg_._361.
- H2O2 + trdrd -> 2 H2O + trdox in the cytosol. hydrogen peroxide reductase (thioredoxin) (EC 1.11.1.-), encoded by Thioredoxin or Thioredoxin or Thioredoxin.
- NADH + H+ + trans-Octodec-2-enoyl-ACP -> NAD + Octodecanoyl-ACP in the cytosol. trans-Octodec-2-enoyl-ACP:NAD+ oxidoreductase (A-specific) (EC 1.3.1.0), encoded by 1613_._132_._peg_._339.
- ATP + 1,2-Diisotetradecanoyl-sn-glycerol <-> ADP + 1,2-diisotetradecanoyl-sn-glycerol 3-phosphate in the cytosol. isotetradecanoyl-Diacylglycerol kinase (EC 2.7.1.107), encoded by 1613_._132_._peg_._889.
- CTP + 1,2-diisotetradecanoyl-sn-glycerol 3-phosphate <-> PPi + H+ + CDP-1,2-diisotetradecanoylglycerol in the cytosol. isotetradecanoyl-phosphatidate cytidylyltransferase (EC 2.7.7.41), encoded by 1613_._132_._peg_._751.
- CMP-N-acetylneuraminate + GM1 <-> CMP + H+ + GD1b in the cytosol. rxn06759 (EC 2.4.99.8), encoded by 1613_._132_._peg_._1377.
- S-Alkyl-L-cysteine S-oxide <-> Dehydroalanine + Alkyl sulfenate in the cytosol. S-Alkyl-L-cysteine S-oxide alkyl-sulfenate-lyase (EC 4.4.1.4), encoded by 1613_._132_._peg_._860.
- ATP + 1,2-Diacyl-sn-glycerol ditetradecanoyl <-> ADP + 1,2-ditetradecanoyl-sn-glycerol 3-phosphate in the cytosol. diacylglycerol kinase (n-C14:0) (EC 2.7.1.107), encoded by 1613_._132_._peg_._889.
- CTP + 1,2-ditetradecanoyl-sn-glycerol 3-phosphate <-> PPi + H+ + CDP-1,2-ditetradecanoylglycerol in the cytosol. CDP-diacylglycerol synthetase (n-C14:0) (EC 2.7.7.41), encoded by 1613_._132_._peg_._751.
- 2-Dehydropantoate <-> Formaldehyde + 3-Methyl-2-oxobutanoate in the cytosol. 2-dehydropantoate formaldehyde-lyase (3-methyl-2-oxobutanoate-forming) (EC 2.1.2.11, 4.1.2.12), encoded by 1613_._132_._peg_._130.
- NAD + Formaldehyde + Mycothiol <-> NADH + H+ + S-Formylmycothiol in the cytosol. formaldehyde:NAD+ oxidoreductase (mycothiol-formylating) (EC 1.2.1.-, 1.2.1.66), encoded by 1613_._132_._peg_._914.
- ATP + 1,2-Diacyl-sn-glycerol dihexadec-9-enoyl <-> ADP + 1,2-dihexadec-9-enoyl-sn-glycerol 3-phosphate in the cytosol. diacylglycerol kinase (n-C16:1) (EC 2.7.1.107), encoded by 1613_._132_._peg_._889.
- CTP + 1,2-dihexadec-9-enoyl-sn-glycerol 3-phosphate <-> PPi + H+ + CDP-1,2-dihexadec-9-enoylglycerol in the cytosol. CDP-diacylglycerol synthetase (n-C16:1) (EC 2.7.7.41), encoded by 1613_._132_._peg_._751.
- H2O + Adenosine 3-5-bisphosphate -> Phosphate + AMP in the cytosol. Adenosine 3',5'-bisphosphate 3'-phosphohydrolase (EC 3.1.3.7), no gene assigned.
- UDP-glucose + 1,2-Diisoheptadecanoyl-sn-glycerol -> UDP + Monoglucosyl-1,2 diisoheptadecanoylglycerol in the cytosol. isoheptadecanoyl-UDP-glucosyltransferase (monoglucosyl), no gene assigned.
- UDP-glucose + Monoglucosyl-1,2 diisoheptadecanoylglycerol -> UDP + Diglucosyl-1,2 diisoheptadecanoylglycerol in the cytosol. isoheptadecanoyl-UDP-glucosyltransferase (diglucosyl), no gene assigned.
- 24 CDPglycerol + Diglucosyl-1,2 diisoheptadecanoylglycerol -> 24 CMP + 24 H+ + Isoheptadecanoyllipoteichoic acid (n=24), linked, unsubstituted in the cytosol. isoheptadecanoyl-lipoteichoic acid synthesis (n=24), linked, unsubstituted (EC 2.7.8.12), no gene assigned.
- 24 UDP-glucose + Isoheptadecanoyllipoteichoic acid (n=24), linked, unsubstituted <-> 24 UDP + Isoheptadecanoyllipoteichoic acid (n=24), linked, glucose substituted in the cytosol. isoheptadecanoyl-lipoteichoic acid synthesis (n=24), linked, glucose substituted (EC 2.4.1.52), encoded by 1613_._132_._peg_._52 or 1613_._132_._peg_._53.
- 24 ATP + 24 D-Alanine + Isoheptadecanoyllipoteichoic acid (n=24), linked, unsubstituted -> 24 PPi + 24 AMP + 48 H+ + Isoheptadecanoyllipoteichoic acid (n=24), linked, D-alanine substituted in the cytosol. isoheptadecanoyl-lipoteichoic acid synthesis (n=24), unlinked, D-alanine substituted, encoded by 1613_._132_._peg_._61.
- 24 UDP-N-acetylglucosamine + Isoheptadecanoyllipoteichoic acid (n=24), linked, unsubstituted -> 24 UDP + Isoheptadecanoyllipoteichoic acid (n=24), linked, N-acetyl-D-glucosamine in the cytosol. isoheptadecanoyl-lipoteichoic acid synthesis (n=24), linked, N-acetylglucosamine substituted (EC 2.7.8.-), no gene assigned.
- Isopentenyldiphosphate + all-trans-Hexaprenyl diphosphate -> PPi + H+ + all-trans-Heptaprenyl diphosphate in the cytosol. trans-hexaprenyltranstransferase (EC 2.5.1.-, 2.5.1.30), no gene assigned.
- Isopentenyldiphosphate + all-trans-Heptaprenyl diphosphate -> PPi + H+ + Farnesylfarnesylgeraniol in the cytosol. rxn12008 (EC 2.5.1.-), no gene assigned.
- O2 + 2-Octaprenyl-6-methoxyphenol -> H2O + 2-Octaprenyl-6-methoxy-1,4-benzoquinone in the cytosol. 2-octaprenyl-6-methoxyphenol hydroxylase, no gene assigned.
- O2 + 2 2-Octaprenylphenol -> 2 2-Octaprenyl-6-hydroxyphenol in the cytosol. 2-octaprenylphenol hydroxylase, no gene assigned.
- H+ + Glycerophosphoethanolamine + ocdca -> H2O + 2-Acyl-sn-glycero-3-phosphoethanolamine (n-C18:0) in the cytosol. Lysophospholipase L2 (2-acylglycerophosphoethanolamine, n-C18:0) (EC 3.1.1.5), no gene assigned.
- H+ + ocdca + 2-Acyl-sn-glycero-3-phosphoethanolamine (n-C18:0) -> H2O + phosphatidylethanolamine dioctadecanoyl in the cytosol. Phospholipase A1 (phosphatidylethanolamine, n-C18:0) (periplasm) (EC 3.1.1.32), no gene assigned.
- UDP-glucose + 1,2-Diacyl-sn-glycerol dioctadecanoyl -> UDP + Monoglucosyl-1,2 distearoylglycerol in the cytosol. stearoyl-UDP-glucosyltransferase (monoglucosyl), no gene assigned.
- UDP-glucose + Monoglucosyl-1,2 distearoylglycerol -> UDP + Diglucosyl-1,2 distearoylglycerol in the cytosol. stearoyl-UDP-glucosyltransferase (diglucosyl), no gene assigned.
- 24 CDPglycerol + Diglucosyl-1,2 distearoylglycerol -> 24 CMP + 24 H+ + Stearoyllipoteichoic acid (n=24), linked, unsubstituted in the cytosol. stearoyl-lipoteichoic acid synthesis (n=24), linked, unsubstituted (EC 2.7.8.12), no gene assigned.
- 24 UDP-glucose + Stearoyllipoteichoic acid (n=24), linked, unsubstituted <-> 24 UDP + Stearoyllipoteichoic acid (n=24), linked, glucose substituted in the cytosol. stearoyl-lipoteichoic acid synthesis (n=24), linked, glucose substituted (EC 2.4.1.52), encoded by 1613_._132_._peg_._52 or 1613_._132_._peg_._53.
- 24 ATP + 24 D-Alanine + Stearoyllipoteichoic acid (n=24), linked, unsubstituted -> 24 PPi + 24 AMP + 48 H+ + Stearoyllipoteichoic acid (n=24), linked, D-alanine substituted in the cytosol. stearoyl-lipoteichoic acid synthesis (n=24), unlinked, D-alanine substituted, encoded by 1613_._132_._peg_._61.
- 24 UDP-N-acetylglucosamine + Stearoyllipoteichoic acid (n=24), linked, unsubstituted -> 24 UDP + Stearoyllipoteichoic acid (n=24), linked, N-acetyl-D-glucosamine in the cytosol. stearoyl-lipoteichoic acid synthesis (n=24), linked, N-acetylglucosamine substituted (EC 2.7.8.-), no gene assigned.
- H+ + ocdca + Glycerophosphoglycerol -> H2O + 2-Acyl-sn-glycero-3-phosphoglycerol octadecanoyl in the cytosol. Lysophospholipase L2 (2-acylglycerophosphoglycerol, n-C18:0) (EC 3.1.1.5), no gene assigned.
- H+ + ocdca + 2-Acyl-sn-glycero-3-phosphoglycerol octadecanoyl -> H2O + Phosphatidylglycerol dioctadecanoyl in the cytosol. Phospholipase A1 (phosphatidylglycerol, n-C18:0) (periplasm) (EC 3.1.1.32), no gene assigned.
- 2 Phosphatidylglycerol dioctadecanoyl -> Glycerol + Stearoylcardiolipin (B. subtilis) in the cytosol. stearoyl-cardiolipin synthase, no gene assigned.
- UDP-glucose + 1,2-Dianteisoheptadecanoyl-sn-glycerol -> UDP + Monoglucosyl-1,2 dianteisoheptadecanoylglycerol in the cytosol. anteisoheptadecanoyl-UDP-glucosyltransferase (monoglucosyl), no gene assigned.
- UDP-glucose + Monoglucosyl-1,2 dianteisoheptadecanoylglycerol -> UDP + Diglucosyl-1,2 dianteisoheptadecanoylglycerol in the cytosol. anteisoheptadecanoyl-UDP-glucosyltransferase (diglucosyl), no gene assigned.
- 24 CDPglycerol + Diglucosyl-1,2 dianteisoheptadecanoylglycerol -> 24 CMP + 24 H+ + Anteisoheptadecanoyllipoteichoic acid (n=24), linked, unsubstituted in the cytosol. anteisoheptadecanoyl-lipoteichoic acid synthesis (n=24), linked, unsubstituted (EC 2.7.8.12), no gene assigned.
- 24 UDP-glucose + Anteisoheptadecanoyllipoteichoic acid (n=24), linked, unsubstituted <-> 24 UDP + Anteisoheptadecanoyllipoteichoic acid (n=24), linked, glucose substituted in the cytosol. anteisoheptadecanoyl-lipoteichoic acid synthesis (n=24), linked, glucose substituted (EC 2.4.1.52), encoded by 1613_._132_._peg_._52 or 1613_._132_._peg_._53.
- 24 ATP + 24 D-Alanine + Anteisoheptadecanoyllipoteichoic acid (n=24), linked, unsubstituted -> 24 PPi + 24 AMP + 48 H+ + Anteisoheptadecanoyllipoteichoic acid (n=24), linked, D-alanine substituted in the cytosol. anteisoheptadecanoyl-lipoteichoic acid synthesis (n=24), unlinked, D-alanine substituted, encoded by 1613_._132_._peg_._61.
- 24 UDP-N-acetylglucosamine + Anteisoheptadecanoyllipoteichoic acid (n=24), linked, unsubstituted -> 24 UDP + Anteisoheptadecanoyllipoteichoic acid (n=24), linked, N-acetyl-D-glucosamine in the cytosol. anteisoheptadecanoyl-lipoteichoic acid synthesis (n=24), linked, N-acetylglucosamine substituted (EC 2.7.8.-), no gene assigned.
- 2 H2O + 2 Tiglyl-CoA -> O2 + 2 2-Methylbutyryl-CoA in the cytosol. (S)-2-methylbutanoyl-CoA:oxygen 2,3-oxidoreductase (EC 1.3.99.2), no gene assigned.
- H2O + 30 UDP-glucose + 30 UDP-N-acetyl-D-galactosamine -> 30 UDP + 30 H+ + 30 UMP + tcam in the cytosol. TECA4S, no gene assigned.
- 45 CDPglycerol + N-Acetyl-beta-D-mannosaminyl-1,4-N-acetyl-D- glucosaminyldiphosphoundecaprenol -> 45 CMP + 45 H+ + Prenol-45n teichoic acid in the cytosol. CDP-glycerol:poly(glycerophosphate) glycerophosphotransferase (EC 2.7.8.12), no gene assigned.
- 45 UDP-glucose + Prenol-45n teichoic acid <-> 45 UDP + Prenol-45n teichoic acid-glucose substituted in the cytosol. Poly(glycerol-phosphate) alpha-glucosyltransferase (EC 2.4.1.52), encoded by 1613_._132_._peg_._52 or 1613_._132_._peg_._53.
- 45 ATP + 45 D-Alanine + Prenol-45n teichoic acid -> 45 PPi + 45 AMP + 90 H+ + Prenol-45n teichoic acid-alanine substituted in the cytosol. D-alanine-poly(phosphoribitol) ligase (EC 6.1.1.13), encoded by 1613_._132_._peg_._61 and 1613_._132_._peg_._63 and 1613_._132_._peg_._64.
- L-Serine + Homocysteine <-> H2O + Cystathionine in the cytosol. L-Serine hydro-lyase (adding homocysteine) (EC 4.2.1.22), encoded by 1613_._132_._peg_._1057 or 1613_._132_._peg_._1057.
- H2O + Cystathionine -> NH3 + Pyruvate + Homocysteine in the cytosol. Cystathionine L-homocysteine-lyase (deaminating) (EC 4.4.1.8), encoded by 1613_._132_._peg_._860.
- ATP + H2CO3 + Holo-[carboxylase] <-> ADP + Phosphate + H+ + Carboxybiotin-carboxyl-carrier protein in the cytosol. biotin-carboxyl-carrier-protein:carbon-dioxide ligase (ADP-forming) (EC 6.3.4.14), encoded by (1613_._132_._peg_._1797 or 1613_._132_._peg_._334) and (1613_._132_._peg_._1798 or 1613_._132_._peg_._336) and 1613_._132_._peg_._341.
- Acetyl-CoA + Carboxybiotin-carboxyl-carrier protein -> Malonyl-CoA + Holo-[carboxylase] in the cytosol. Acetyl-CoA:carbon-dioxide ligase (ADP-forming) (EC 6.4.1.2), encoded by 1613_._132_._peg_._337 and 1613_._132_._peg_._338.
- S-Adenosyl-L-methionine + Phospholipid olefinic fatty acid <-> S-Adenosyl-homocysteine + H+ + Phospholipid methylene fatty acid in the cytosol. S-Adenosyl-L-methionine:unsaturated-phospholipid methyltransferase (methenylating) (EC 2.1.1.16), encoded by 1613_._132_._peg_._1173.
- S-Adenosyl-homocysteine + H+ + Menaquinone 7 -> S-Adenosyl-L-methionine + 2dmmq7 in the cytosol. S-adenosylmethione:2-demthylmenaquinone methyltransferase (menaquinone 7), no gene assigned.
- NADH + CO2 + PPi + H+ + 2dmmq7 -> NAD + 1-4-Dihydroxy-2-naphthoate + all-trans-Heptaprenyl diphosphate in the cytosol. 1,4-dihydroxy-2-naphthoate octaprenyltransferase, no gene assigned.